One subsystem of AGORA2 Helicobacter pylori Hp H 5b, a genome-scale metabolic model of Helicobacter pylori Hp H 5b, version 2.01: 31 reactions and 20 genes.
Reactions are grouped by the subsystem they have in other AGORA2 strains.

reaction | equation | compartment | EC | gene rule | PMID
3-deoxy-D-manno-octulosonic-acid 8-phosphate synthease, reversible | D-Arabinose 5-phosphate + Water + Phosphoenolpyruvate <-> 3-Deoxy-D-manno-octulosonate 8-phosphate + hydrogenphosphate | cytoplasm | 2.5.1.55 | AYS03_RS00365 | -
3-deoxy-manno-octulosonate-8-phosphatase | Water + 3-Deoxy-D-manno-octulosonate 8-phosphate -> 3-Deoxy-D-manno-2-octulosonate + hydrogenphosphate | cytoplasm | 3.1.3.45 | AYS03_RS00265 or WP_000593698.1 | -
3-deoxy-manno-octulosonate cytidylyltransferase | CTP + 3-Deoxy-D-manno-2-octulosonate -> CMP-3-deoxy-D-manno-octulosonate + Diphosphate | cytoplasm | 2.7.7.38 | AYS03_RS01510 or WP_000656964.1 or AYS03_RS01425 | -
3-deoxy-D-manno-octulosonic acid transferase | CMP-3-deoxy-D-manno-octulosonate + KDO-lipid IV(A) <-> CMP + proton + KDO(2)-lipid IV(A) | cytoplasm | 2.4.99.13 | - | -
Endotoxin Synthesis (lauroyl transferase) | Dodecanoyl-ACP (n-C12:0ACP) + KDO(2)-lipid IV(A) -> acyl carrier protein + KDO(2)-lipid IV(A) with laurate | cytoplasm | 2.3.1.- | AYS03_RS01760 | -
Endotoxin Synthesis (myristoyl transferase) | KDO(2)-lipid IV(A) with laurate + Myristoyl-ACP (n-C14:0ACP) -> acyl carrier protein + KDO(2)-lipid (A) | cytoplasm | 2.3.1.- | - | -
heptosyltransferase I (LPS core synthesis) | ADP-L-glycero-D-manno-heptose + KDO(2)-lipid (A) -> ADP + proton + heptosyl-kdo2-lipidA | cytoplasm | 2.4.1.- | AYS03_RS01755 or WP_000684631.1 | -
heptosyltransferase II (LPS core synthesis) | ADP-L-glycero-D-manno-heptose + heptosyl-kdo2-lipidA -> ADP + proton + heptosyl-heptosyl-kdo2-lipidA | cytoplasm | 2.4.1.- | AYS03_RS06840 or AYS03_RS06335 | -
LPS heptose kinase I (LPS core synthesis) | ATP + heptosyl-heptosyl-kdo2-lipidA -> ADP + proton + phospho-heptosyl-heptosyl-kdo2-lipidA | cytoplasm | 2.7.1.166 | - | -
heptosyltransferase III (LPS core synthesis) | ADP-L-glycero-D-manno-heptose + phospho-heptosyl-heptosyl-kdo2-lipidA -> ADP + proton + heptosyl-phospho-heptosyl-heptosyl-kdo2-lipidA | cytoplasm | 2.4.1.- | - | -
LPS heptose kinase II (LPS core synthesis) | ATP + heptosyl-phospho-heptosyl-heptosyl-kdo2-lipidA -> ADP + proton + phospho-heptosyl-phospho-heptosyl-heptosyl-kdo2-lipidA | cytoplasm | 2.7.1.167 | - | -
3-deoxy-D-manno-octulosonic acid transferase III (LPS core biosynthesis) | CMP-3-deoxy-D-manno-octulosonate + phospho-heptosyl-phospho-heptosyl-heptosyl-kdo2-lipidA -> CMP + proton + kdo-phospho-heptosyl-phospho-heptosyl-heptosyl-kdo2-lipidA | cytoplasm | 2.4.99.12 | - | -
rhamnosyltransferase I (LPS core biosynthesis) | dTDP-L-rhamnose + kdo-phospho-heptosyl-phospho-heptosyl-heptosyl-kdo2-lipidA -> dTDP + proton + inner core oligosaccharide lipid A (E coli) | cytoplasm | 2.4.1.- | - | -
glucosyltransferase I (LPS core synthesis) | inner core oligosaccharide lipid A (E coli) + UDPglucose -> glucosyl-inner core oligosaccharide lipid A + proton + UDP | cytoplasm | 2.4.1.- | - | -
galactosyltransferase I (LPS core synthesis) | glucosyl-inner core oligosaccharide lipid A + UDPglucose -> galactosyl-glucosyl-inner core oligosaccharide lipid A + proton + UDP | cytoplasm | 2.4.1.- | - | -
glucosyltransferase II (LPS core synthesis) | galactosyl-glucosyl-inner core oligosaccharide lipid A + UDPglucose -> glucosyl-galactosyl-glucosyl-inner core oligosaccharide lipid A + proton + UDP | cytoplasm | 2.4.1.- | - | -
glucosyltransferase III (LPS core synthesis) | glucosyl-galactosyl-glucosyl-inner core oligosaccharide lipid A + UDPglucose -> glucosyl-glucosyl-galactosyl-glucosyl-inner core oligosaccharide lipid A + proton + UDP | cytoplasm | 2.4.1.- | - | -
heptosyltransferase IV (LPS core synthesis) | ADP-L-glycero-D-manno-heptose + glucosyl-glucosyl-galactosyl-glucosyl-inner core oligosaccharide lipid A -> ADP + core oligosaccharide lipid A + proton | cytoplasm | 2.4.1.56 | - | -
3-deoxy-D-manno-octulosonic acid transferase | CMP-3-deoxy-D-manno-octulosonate + 2,3,23-Tetrakis(beta-hydroxymyristoyl)-D-glucosaminyl-1,6-beta-D-glucosamine 1,4-bisphosphate -> CMP + proton + KDO-lipid IV(A) | cytoplasm | 2.4.99.12 | - | -
3-Deoxy-D-manno-octulosonate synthase | D-Arabinose + Pyruvate -> 3-Deoxy-D-manno-2-octulosonate | cytoplasm | 4.1.2.23 | - | -
sedoheptulose 7-phosphate isomerase (reversible) | Sedoheptulose 7-phosphate <-> D-Glycero-D-manno-heptose 7-phosphate | cytoplasm | 5.3.1.- | - | -
D-glycero-D-manno-heptose 7-phosphate kinase | ATP + D-Glycero-D-manno-heptose 7-phosphate -> ADP + D-Glycero-D-manno-heptose 1,7-bisphosphate + proton | cytoplasm | 2.7.1.167, 2.7.7.70 | - | -
D-glycero-D-manno-heptose 1,7-bisphosphate phosphatase | D-Glycero-D-manno-heptose 1,7-bisphosphate + Water -> D-Glycero-D-manno-heptose 1-phosphate + hydrogenphosphate | cytoplasm | 3.1.3.82, 3.1.3.83 | AYS03_RS05345 | -
D-glycero-D-manno-hepose 1-phosphate adenyltransferase | ATP + D-Glycero-D-manno-heptose 1-phosphate + proton -> ADP-D-glycero-D-manno-heptose + Diphosphate | cytoplasm | 2.7.1.167, 2.7.7.70 | - | -
ADP-D-glycero-D-manno-heptose epimerase | ADP-D-glycero-D-manno-heptose -> ADP-L-glycero-D-manno-heptose | cytoplasm | 5.1.3.20 | AYS03_RS05340 | -
dTDP-4-dehydrorhamnose reductase, reversible | dTDP-4-dehydro-6-deoxy-L-mannose(2-) + proton + Nicotinamide adenine dinucleotide phosphate - reduced <-> dTDP-L-rhamnose + Nicotinamide adenine dinucleotide phosphate | cytoplasm | 1.1.1.133 | - | -
UDP-3-O-acetylglucosamine deacetylase | Water + UDP-3-O-(3-hydroxytetradecanoyl)-N-acetylglucosamine -> Acetate + UDP-3-O-(3-hydroxytetradecanoyl)-D-glucosamine | cytoplasm | 3.5.1.108 | WP_000815178.1 or AYS03_RS02310 | -
UDP-3-O-(3-hydroxymyristoyl)glucosamine acyltransferase | (R)-3-Hydroxytetradecanoyl-[acyl-carrier protein] + UDP-3-O-(3-hydroxytetradecanoyl)-D-glucosamine -> acyl carrier protein + proton + UDP-2,3-bis(3-hydroxytetradecanoyl)glucosamine | cytoplasm | 2.3.1.191 | AYS03_RS01325 | -
Lipid A disaccaride synthase | 2,3-Bis(3-hydroxytetradecanoyl)-beta-D-glucosaminyl 1-phosphate + UDP-2,3-bis(3-hydroxytetradecanoyl)glucosamine -> proton + Lipid A Disaccharide + UDP | cytoplasm | 2.4.1.182 | WP_001142277.1 or AYS03_RS05380 | -
Tetraacyldisaccharide 4kinase | ATP + Lipid A Disaccharide -> ADP + proton + 2,3,23-Tetrakis(beta-hydroxymyristoyl)-D-glucosaminyl-1,6-beta-D-glucosamine 1,4-bisphosphate | cytoplasm | 2.7.1.130 | WP_000833862.1 or AYS03_RS02000 | -
UDP-sugar hydrolase | Water + UDP-2,3-bis(3-hydroxytetradecanoyl)glucosamine -> 2 proton + 2,3-Bis(3-hydroxytetradecanoyl)-beta-D-glucosaminyl 1-phosphate + UMP | cytoplasm | 3.6.1.45 | - | -

Subsystem: Lipopolysaccharide biosynthesis